AGORA2 Escherichia coli 174900: Bile acid metabolism
Organism: Escherichia coli 174900
6 reactions and 2 genes.

reaction | equation | compartment | EC | gene rule | PMID
7-alpha-hydroxysteroid dehydrogenase | Cholate + NAD+ ⇌ 3alpha,12alpha-Dihydroxy-7-oxo-5beta-cholanate + H+ + NADH | cytosol | - | - | -
7-alpha hydroxysteroid dehydrogenase, NAD+ dependent, cholate specific, periplasmatic | Cholate [periplasm] + NAD+ [cytosol] ⇌ 3alpha,12alpha-Dihydroxy-7-oxo-5beta-cholanate [periplasm] + H+ [cytosol] + NADH [cytosol] | several | - | - | -
7-alpha hydroxysteroid dehydrogenase, NAD+ dependent, chenodeoxycholate specific, periplasmatic | chenodeoxycholate [periplasm] + NAD+ [cytosol] ⇌ 7-Dehydrochenodeoxycholate [periplasm] + H+ [cytosol] + NADH [cytosol] | several | - | - | -
Glycodeoxycholate hydrolysis by bile salt hydrolase (EC 3.5.1.24), periplasmatic | Glycodeoxycholic Acid + H2O → deoxycholic acid + Glycine + H+ | periplasm | - | - | -
rxn03289 | 3alpha,7alpha,12alpha,24-Tetrahydroxy-5beta-cholestanoyl-CoA + NAD+ ⇌ 3alpha,7alpha,12alpha-trihydroxy-24-oxo-5beta-cholestan-26-oyl-CoA(4-) + H+ + NADH | cytosol | - | EC174900_RS13940 or EC174900_RS22050 | -
Taurodeoxycholate hydrolysis by bile salt hydrolase (EC 3.5.1.24), periplasmatic | H2O + Taurodeoxycholic acid → deoxycholic acid + Taurine | periplasm | - | - | -